Cardiolipin Biosynthesis CL(i-13:0/i-18:0/23:0/24:0) (SMP0462741)

Organism: Homo sapiens
Category: Metabolite Pathway / Metabolic

Description:
Cardiolipin (CL) is an important component of the inner mitochondrial membrane where it constitutes about 20% of the total lipid composition. It is essential for the optimal function of numerous enzymes that are involved in mitochondrial energy metabolism (Wikipedia). Cardiolipin biosynthesis occurs mainly in the mitochondria, but there also exists an alternative synthesis route for CDP-diacylglycerol that takes place in the endoplasmic reticulum. This second route may supplement this pathway. All membrane-localized enzymes are coloured dark green in the image. First, dihydroxyacetone phosphate (or glycerone phosphate) from glycolysis is used by the cytosolic enzyme glycerol-3-phosphate dehydrogenase [NAD(+)] to synthesize sn-glycerol 3-phosphate. Second, the mitochondrial outer membrane enzyme glycerol-3-phosphate acyltransferase esterifies an acyl-group to the sn-1 position of sn-glycerol 3-phosphate to form 1-acyl-sn-glycerol 3-phosphate (lysophosphatidic acid or LPA). Third, the enzyme 1-acyl-sn-glycerol-3-phosphate acyltransferase converts LPA into phosphatidic acid (PA or 1,2-diacyl-sn-glycerol 3-phosphate) by esterifying an acyl-group to the sn-2 position of the glycerol backbone. PA is then transferred to the inner mitochondrial membrane to continue cardiolipin synthesis. Fourth, magnesium-dependent phosphatidate cytidylyltransferase catalyzes the conversion of PA into CDP-diacylglycerol. Fifth, CDP-diacylglycerol--glycerol-3-phosphate 3-phosphatidyltransferase synthesizes phosphatidylglycerophosphate (PGP). Sixth, phosphatidylglycerophosphatase and protein-tyrosine phosphatase dephosphorylates PGP to form phosphatidylglycerol (PG). Last, cardiolipin synthase catalyzes the synthesis of cardiolipin by transferring a phosphatidyl group from a second CDP-diacylglycerol to PG. It requires a divalent metal cation cofactor.

References:
PMID 16678169, PMID 21173190, PMID 22409430, PMID 18238778, PMID 16460752, PMID 24549054, PMID 7772607, PMID 14702039, PMID 17974005